Fatty Acid Degradation in an organism or community that the file does not name
Subsystem of outputA (diCenzo-GC/Tn-Core), a genome-scale metabolic model of an organism or community that the file does not name. It holds 4 reactions and 12 genes.
The model file names no subsystems; reactions are grouped by the subsystem or pathway that their identifiers have in BiGG, VMH, KEGG or MetaCyc, so a group may be only a fragment of its pathway.

- (S)-3-Hydroxybutyryl-CoA ⇌ (R)-3-Hydroxybutanoyl-CoA in the cytosol. (S)-3-Hydroxybutanoyl-CoA 3-epimerase (EC 5.1.2.3), encoded by smc02227.
- NAD + (S)-3-Hydroxybutyryl-CoA ⇌ H+ + NADH + Acetoacetyl-CoA in the cytosol. (S)-3-Hydroxybutanoyl-CoA:NAD+ oxidoreductase (EC 1.1.1.211, 1.1.1.35), encoded by (smc01638 or smc02227) and smc02227.
- 2 Acetyl-CoA ⇌ CoA + Acetoacetyl-CoA in the cytosol. Acetyl-CoA:acetyl-CoA C-acetyltransferase (EC 2.3.1.9), encoded by (smc00262 or smc02228 or smc00966) or (smb20589 or smc02228 or smc00966 or sma1450 or smc03879).
- (S)-3-Hydroxybutyryl-CoA ⇌ H2O + Crotonyl-CoA in the cytosol. (S)-3-Hydroxybutanoyl-CoA hydro-lyase (EC 4.2.1.-, 4.2.1.17, 4.2.1.55), encoded by smb21633 or smc01806 or smc01669 or smc00976.